One subsystem of Nostoc-punctiforme (paromita98/RECONSTRUCTION-OF-GENOME-SCALE-METABOLIC-MODEL), a genome-scale metabolic model of Nostoc punctiforme: 71 reactions and 13 genes.

reaction | equation | compartment | EC | gene rule | PMID
L-Leucine:2-oxoglutarate aminotransferase | 2-Oxoglutarate + L-Leucine <=> L-Glutamate + 4MOP | cytosol | 2.6.1.42 | - | -
L-Valine:2-oxoglutarate aminotransferase | 2-Oxoglutarate + L-Valine <=> L-Glutamate + 3-Methyl-2-oxobutanoate | cytosol | 2.6.1.42 | - | -
L-Isoleucine:2-oxoglutarate aminotransferase | 2-Oxoglutarate + L-Isoleucine <=> L-Glutamate + 3MOP | cytosol | 2.6.1.42 | - | -
(S)-3-methyl-2-oxopentanoate:NAD+ 2-oxidoreductase (CoA-methylbutanoylating) | NAD + CoA + 3MOP => CO2 + NADH + 2-Methylbutyryl-CoA | cytosol | 1.2.1.25 | NC_010628_1_4861945_4862910 | -
3-methyl-2-oxobutanoate:NAD+ oxidoreductase (CoA-mehtylpropanoylating) | NAD + CoA + 3-Methyl-2-oxobutanoate => CO2 + NADH + Isobutyryl-CoA | cytosol | 1.2.1.25 | NC_010628_1_4861945_4862910 | -
4-methyl-2-oxopentanoate:NAD+ oxidoreductase (CoA-mehtylpropanoylating) | NAD + CoA + 4MOP => CO2 + NADH + Isovaleryl-CoA | cytosol | 1.2.1.25 | NC_010628_1_4861945_4862910 | -
Dodecanoyl-[acyl-carrier protein]:malonyl-CoA C-acyltransferase(decarboxylating, oxoacyl- and enoyl-reducing) | H+ + NADH + (2E)-Dodecenoyl-[acp] => NAD + Dodecanoyl-ACP | cytosol | 2.3.1.86 | NC_010628_1_2510879_2509419 or NC_010628_1_6814523_6813759 or NC_010628_1_7824676_7826193 | -
dodecanoyl-[acyl-carrier-protein]:malonyl-[acyl-carrier-protein] C-acyltransferase (decarboxylating) | H+ + Dodecanoyl-ACP + Malonyl-acyl-carrierprotein- => CO2 + 3-oxotetradecanoyl-acp + ACP | cytosol | 2.3.1.179, 2.3.1.41 | NC_010628_1_144426_145388 or NC_010628_1_2510879_2509419 or NC_010628_1_2513882_2512920 or NC_010628_1_2515293_2514070 or NC_010628_1_4586763_4587887 or NC_010628_1_5668070_5666844 or NC_010628_1_7824676_7826193 | -
(3R)-3-Hydroxytetradecanoyl-[acyl-carrier-protein]:NADP+ oxidoreductase | NADP + HMA <=> H+ + NADPH + 3-oxotetradecanoyl-acp | cytosol | 2.3.1.86 | NC_010628_1_2510879_2509419 or NC_010628_1_2895651_2896391 or NC_010628_1_7824676_7826193 | -
Dodecanoyl-[acyl-carrier-protein] hydrolase | H2O + Dodecanoyl-ACP => H+ + ACP + ddca | cytosol | 3.1.2.21 | NC_010628_1_1769438_1766838 or NC_010628_1_612403_610106 | -
(3R)-3-Hydroxybutanoyl-[acyl-carrier-protein] hydro-lyase | (R)-3-Hydroxybutanoyl-[acyl-carrier protein] => H2O + But-2-enoyl-[acyl-carrier protein] | cytosol | 4.2.1.59, 4.2.1.58, 4.2.1.60, 4.2.1.61 | - | -
Butyryl-[acyl-carrier protein]:malonyl-CoA C-acyltransferase(decarboxylating, oxoacyl- and enoyl-reducing) | H+ + NADH + But-2-enoyl-[acyl-carrier protein] => NAD + Butyryl-ACP | cytosol | 2.3.1.86 | NC_010628_1_2510879_2509419 or NC_010628_1_6814523_6813759 or NC_010628_1_7824676_7826193 | -
butyryl-[acyl-carrier protein]:malonyl-[acyl-carrier-protein] C-acyltransferase (decarboxylating) | H+ + Butyryl-ACP + Malonyl-acyl-carrierprotein- => CO2 + 3-Oxohexanoyl-[acp] + ACP | cytosol | 2.3.1.179, 2.3.1.41 | NC_010628_1_144426_145388 or NC_010628_1_2510879_2509419 or NC_010628_1_2513882_2512920 or NC_010628_1_2515293_2514070 or NC_010628_1_4586763_4587887 or NC_010628_1_5668070_5666844 or NC_010628_1_7824676_7826193 | -
(3R)-3-Hydroxyhexanoyl-[acyl-carrier-protein]:NADP+ oxidoreductase | NADP + D-3-Hydroxyhexanoyl-[acp] <=> H+ + NADPH + 3-Oxohexanoyl-[acp] | cytosol | 2.3.1.86 | NC_010628_1_2510879_2509419 or NC_010628_1_2895651_2896391 or NC_010628_1_7824676_7826193 | -
Butyryl-[acyl-carrier protein]:malonyl-CoA C-acyltransferase(decarboxylating, oxoacyl- and enoyl-reducing and thioester-hydrolysing) | H+ + NADPH + But-2-enoyl-[acyl-carrier protein] => NADP + Butyryl-ACP | cytosol | 1.3.1.39, 1.3.1.10 | NC_010628_1_6814532_6813771 | -
3-hydroxyacyl-[acyl-carrier-protein] dehydratase (n-C4:0) | (R)-3-Hydroxyacyl-[acyl-carrier protein] <=> H2O + But-2-enoyl-[acyl-carrier protein] | cytosol | 4.2.1.59, 4.2.1.58, 4.2.1.60, 4.2.1.61 | - | -
(3R)-3-Hydroxybutanoyl-[acyl-carrier-protein] hydro-lyase | D-3-Hydroxyhexanoyl-[acp] <=> H2O + (2E)-Hexenoyl-[acp] | cytosol | 2.3.1.86 | NC_010628_1_2510879_2509419 or NC_010628_1_7824676_7826193 | -
Hexanoyl-[acyl-carrier protein]:malonyl-CoA C-acyltransferase(decarboxylating, oxoacyl- and enoyl-reducing) | H+ + NADH + (2E)-Hexenoyl-[acp] => NAD + Hexanoyl-ACP | cytosol | 2.3.1.86 | NC_010628_1_2510879_2509419 or NC_010628_1_6814523_6813759 or NC_010628_1_7824676_7826193 | -
hexanoyl-[acyl-carrier protein]:malonyl-[acyl-carrier-protein] C-acyltransferase (decarboxylating) | H+ + Hexanoyl-ACP + Malonyl-acyl-carrierprotein- => CO2 + 3-oxooctanoyl-acp + ACP | cytosol | 2.3.1.179, 2.3.1.41 | NC_010628_1_144426_145388 or NC_010628_1_2510879_2509419 or NC_010628_1_2513882_2512920 or NC_010628_1_2515293_2514070 or NC_010628_1_4586763_4587887 or NC_010628_1_5668070_5666844 or NC_010628_1_7824676_7826193 | -
(3R)-3-Hydroxyoctanoyl-[acyl-carrier-protein]:NADP+ oxidoreductase | NADP + (R)-3-Hydroxyoctanoyl-[acyl-carrier protein] <=> H+ + NADPH + 3-oxooctanoyl-acp | cytosol | 2.3.1.86 | NC_010628_1_2510879_2509419 or NC_010628_1_2895651_2896391 or NC_010628_1_7824676_7826193 | -
Hexanoyl-[acyl-carrier protein]:oxoacyl- and enoyl-reducing and thioester-hydrolysing) | H+ + NADPH + (2E)-Hexenoyl-[acp] => NADP + Hexanoyl-ACP | cytosol | 2.3.1.86, 2.3.1.85 | NC_010628_1_2510879_2509419 or NC_010628_1_6814532_6813771 or NC_010628_1_7824676_7826193 | -
(3R)-3-Hydroxypalmitoyl-[acyl-carrier-protein] hydro-lyase | R-3-hydroxypalmitoyl-acyl-carrierprotein- <=> H2O + (2E)-Hexadecenoyl-[acp] | cytosol | 2.3.1.86 | NC_010628_1_2510879_2509419 or NC_010628_1_7824676_7826193 | -
Hexadecanoyl-[acyl-carrier protein]:malonyl-CoA C-acyltransferase(decarboxylating, oxoacyl- and enoyl-reducing) | H+ + NADH + (2E)-Hexadecenoyl-[acp] => NAD + hexadecanoyl-acp | cytosol | 2.3.1.86 | NC_010628_1_2510879_2509419 or NC_010628_1_6814523_6813759 or NC_010628_1_7824676_7826193 | -
Hexadecanoyl-[acyl-carrier protein:malonyl-CoA C-acyltransferase(decarboxylating, oxoacyl- and enoyl-reducing and thioester-hydrolysing) | H+ + NADPH + (2E)-Hexadecenoyl-[acp] => NADP + hexadecanoyl-acp | cytosol | 2.3.1.86, 2.3.1.85 | NC_010628_1_2510879_2509419 or NC_010628_1_6814532_6813771 or NC_010628_1_7824676_7826193 | -
trans hexadecenoyl-[acp] reductase | H+ + NADH + (2E)-Hexadecenoyl-[acp] => NAD + Palmitoyl-ACP | cytosol | 1.3.1.9 | NC_010628_1_6814523_6813759 | -
trans hexadecenoyl-[acp] reductase (NADPH, B-specific) | H+ + NADPH + (2E)-Hexadecenoyl-[acp] <=> NADP + Palmitoyl-ACP | cytosol | 1.3.1.39, 1.3.1.10 | NC_010628_1_6814532_6813771 | -
(3R)-3-Hydroxybutanoyl-[acyl-carrier-protein] hydro-lyase | (R)-3-Hydroxyoctanoyl-[acyl-carrier protein] => H2O + (2E)-Octenoyl-[acp] | cytosol | 2.3.1.86 | NC_010628_1_2510879_2509419 or NC_010628_1_7824676_7826193 | -
Octanoyl-[acyl-carrier protein]:malonyl-CoA C-acyltransferase(decarboxylating, oxoacyl- and enoyl-reducing) | H+ + NADH + (2E)-Octenoyl-[acp] => NAD + Octanoyl-ACP | cytosol | 2.3.1.86 | NC_010628_1_2510879_2509419 or NC_010628_1_6814523_6813759 or NC_010628_1_7824676_7826193 | -
Octanoyl-[acyl-carrier protein]:malonyl-[acyl-carrier-protein] C-acyltransferase (decarboxylating) | H+ + Octanoyl-ACP + Malonyl-acyl-carrierprotein- => CO2 + 3-oxodecanoyl-acp + ACP | cytosol | 2.3.1.179, 2.3.1.41 | NC_010628_1_144426_145388 or NC_010628_1_2510879_2509419 or NC_010628_1_2513882_2512920 or NC_010628_1_2515293_2514070 or NC_010628_1_4586763_4587887 or NC_010628_1_5668070_5666844 or NC_010628_1_7824676_7826193 | -
(3R)-3-Hydroxydecanoyl-[acyl-carrier-protein]:NADP+ oxidoreductase | H+ + NADPH + 3-oxodecanoyl-acp => NADP + (R)-3-Hydroxydecanoyl-[acyl-carrier protein] | cytosol | 2.3.1.86 | NC_010628_1_2510879_2509419 or NC_010628_1_2895651_2896391 or NC_010628_1_7824676_7826193 | -
(3R)-3-Hydroxybutanoyl-[acyl-carrier-protein] hydro-lyase | (R)-3-Hydroxydecanoyl-[acyl-carrier protein] <=> H2O + (2E)-Decenoyl-[acp] | cytosol | 2.3.1.86 | NC_010628_1_2510879_2509419 or NC_010628_1_7824676_7826193 | -
Decanoyl-[acyl-carrier protein]:malonyl-CoA C-acyltransferase(decarboxylating, oxoacyl- and enoyl-reducing) | H+ + NADH + (2E)-Decenoyl-[acp] => NAD + Decanoyl-ACP | cytosol | 2.3.1.86 | NC_010628_1_2510879_2509419 or NC_010628_1_6814523_6813759 or NC_010628_1_7824676_7826193 | -
Decanoyl-[acyl-carrier protein]:malonyl-[acyl-carrier-protein] C-acyltransferase (decarboxylating) | H+ + Decanoyl-ACP + Malonyl-acyl-carrierprotein- => CO2 + 3-oxododecanoyl-acp + ACP | cytosol | 2.3.1.179, 2.3.1.41 | NC_010628_1_144426_145388 or NC_010628_1_2510879_2509419 or NC_010628_1_2513882_2512920 or NC_010628_1_2515293_2514070 or NC_010628_1_4586763_4587887 or NC_010628_1_5668070_5666844 or NC_010628_1_7824676_7826193 | -
(3R)-3-Hydroxydodecanoyl-[acyl-carrier-protein]:NADP+ oxidoreductase | NADP + D-3-Hydroxydodecanoyl-[acp] <=> H+ + NADPH + 3-oxododecanoyl-acp | cytosol | 2.3.1.86 | NC_010628_1_2510879_2509419 or NC_010628_1_2895651_2896391 or NC_010628_1_7824676_7826193 | -
fatty-acyl-ACP hydrolase | H2O + Decanoyl-ACP => H+ + ACP + Decanoate | cytosol | 3.1.2.14 | - | -
Decanoyl-[acyl-carrier protein]:malonyl-CoA C-acyltransferase(decarboxylating, oxoacyl- and enoyl-reducing and thioester-hydrolysing) | H+ + NADPH + (2E)-Decenoyl-[acp] => NADP + Decanoyl-ACP | cytosol | 2.3.1.86, 2.3.1.85 | NC_010628_1_2510879_2509419 or NC_010628_1_6814532_6813771 or NC_010628_1_7824676_7826193 | -
fatty-acyl-ACP hydrolase | H2O + Octanoyl-ACP => H+ + ACP + octanoate | cytosol | 3.1.2.14 | - | -
Octanoyl-[acyl-carrier protein]:malonyl-CoA C-acyltransferase(decarboxylating, oxoacyl- and enoyl-reducing and thioester-hydrolysing) | H+ + NADPH + (2E)-Octenoyl-[acp] => NADP + Octanoyl-ACP | cytosol | 2.3.1.86, 2.3.1.85 | NC_010628_1_2510879_2509419 or NC_010628_1_6814532_6813771 or NC_010628_1_7824676_7826193 | -
(3R)-3-Hydroxypalmitoyl-[acyl-carrier-protein] hydro-lyase | HMA <=> H2O + (2E)-Tetradecenoyl-[acp] | cytosol | 2.3.1.86 | NC_010628_1_2510879_2509419 or NC_010628_1_7824676_7826193 | -
Tetradecanoyl-[acyl-carrier protein]:malonyl-CoA C-acyltransferase(decarboxylating, oxoacyl- and enoyl-reducing) | H+ + NADH + (2E)-Tetradecenoyl-[acp] => NAD + Myristoyl-ACP | cytosol | 2.3.1.86 | NC_010628_1_2510879_2509419 or NC_010628_1_6814523_6813759 or NC_010628_1_7824676_7826193 | -
Tetradecanoyl-[acyl-carrier protein]:malonyl-[acyl-carrier-protein] C-acyltransferase (decarboxylating) | H+ + Myristoyl-ACP + Malonyl-acyl-carrierprotein- => CO2 + 3-oxohexadecanoyl-acp + ACP | cytosol | 2.3.1.179, 2.3.1.41 | NC_010628_1_144426_145388 or NC_010628_1_2510879_2509419 or NC_010628_1_2513882_2512920 or NC_010628_1_2515293_2514070 or NC_010628_1_4586763_4587887 or NC_010628_1_5668070_5666844 or NC_010628_1_7824676_7826193 | -
(3R)-3-Hydroxypalmitoyl-[acyl-carrier-protein]:NADP+ oxidoreductase | NADP + R-3-hydroxypalmitoyl-acyl-carrierprotein- <=> H+ + NADPH + 3-oxohexadecanoyl-acp | cytosol | 2.3.1.86 | NC_010628_1_2510879_2509419 or NC_010628_1_2895651_2896391 or NC_010628_1_7824676_7826193 | -
fatty-acyl-ACP hydrolase | H2O + Myristoyl-ACP => H+ + ACP + Myristic acid | cytosol | 3.1.2.14 | - | -
Tetradecanoyl-[acyl-carrier protein]:malonyl-CoA C-acyltransferase(decarboxylating, oxoacyl- and enoyl-reducing and thioester-hydrolysing) | H+ + NADPH + (2E)-Tetradecenoyl-[acp] => NADP + Myristoyl-ACP | cytosol | 2.3.1.86, 2.3.1.85 | NC_010628_1_2510879_2509419 or NC_010628_1_6814532_6813771 or NC_010628_1_7824676_7826193 | -
(3R)-3-Hydroxybutanoyl-[acyl-carrier protein]:NADP+ oxidoreductase | NADP + (R)-3-Hydroxybutanoyl-[acyl-carrier protein] <=> H+ + NADPH + Acetoacetyl-ACP | cytosol | 2.3.1.86 | NC_010628_1_2510879_2509419 or NC_010628_1_2895651_2896391 or NC_010628_1_7824676_7826193 | -
Acyl-[acyl-carrier-protein]:malonyl-[acyl-carrier-protein] C-acyltransferase (decarboxylating) | H+ + Malonyl-acyl-carrierprotein- + Acetyl-ACP => CO2 + Acetoacetyl-ACP + ACP | cytosol | 2.3.1.179, 2.3.1.41 | NC_010628_1_144426_145388 or NC_010628_1_2510879_2509419 or NC_010628_1_2513882_2512920 or NC_010628_1_2515293_2514070 or NC_010628_1_4586763_4587887 or NC_010628_1_5668070_5666844 or NC_010628_1_7824676_7826193 | -
Dodecanoyl-[acyl-carrier protein]: malonyl-CoA C-acyltransferase(decarboxylating, oxoacyl- and enoyl-reducing and thioester-hydrolysing) | H+ + NADPH + (2E)-Dodecenoyl-[acp] => NADP + Dodecanoyl-ACP | cytosol | 2.3.1.86, 2.3.1.85 | NC_010628_1_2510879_2509419 or NC_010628_1_6814532_6813771 or NC_010628_1_7824676_7826193 | -
acyl-[acyl-carrier-protein]:NAD+ oxidoreductase | H+ + NADH + trans-2,3-Dehydroacyl-[acyl-carrier protein] => NAD + Acyl-[acyl-carrier protein] | cytosol | 1.3.1.9 | NC_010628_1_6814523_6813759 | -
Acyl-[acyl-carrier protein]:NADP+ oxidoreductase (A-specific) | H+ + NADPH + trans-2,3-Dehydroacyl-[acyl-carrier protein] => NADP + Acyl-[acyl-carrier protein] | cytosol | 1.3.1.39, 1.3.1.10 | NC_010628_1_6814532_6813771 | -
(3R)-3-Hydroxypalmitoyl-[acyl-carrier protein] hydro-lyase | R-3-hydroxypalmitoyl-acyl-carrierprotein- <=> H2O + 2-Hexadecenoyl-[acyl-carrier protein] | cytosol | 4.2.1.59, 4.2.1.58, 4.2.1.60, 4.2.1.61 | - | -
rxn07579 | H+ + NADH + (2E)-Octadecenoyl-[acp] => NAD + Stearoyl-[acyl-carrier protein] | cytosol | 1.3.1.9 | NC_010628_1_6814523_6813759 | -
RXN-9548 | H2O + Stearoyl-[acyl-carrier protein] => H+ + ACP + ocdca | cytosol | 3.1.2.14 | - | -
3-oxoacyl-[acyl-carrier-protein] reductase (n-C12:1) | H+ + NADPH + 3-oxo-cis-dodec-5-enoyl-[acyl-carrier protein] <=> NADP + (R)-3-hydroxy-cis-dodec-5-enoyl-[acyl-carrier protein] | cytosol | 1.1.1.100 | NC_010628_1_2895651_2896391 | -
3-hydroxyacyl-[acyl-carrier-protein] dehydratase (n-C12:1) | (R)-3-hydroxy-cis-dodec-5-enoyl-[acyl-carrier protein] => H2O + trans-3-cis-5-dodecenoyl-[acyl-carrier protein] | cytosol | 4.2.1.59, 4.2.1.58, 4.2.1.60, 4.2.1.61 | - | -
enoyl-[acyl-carrier-protein] reductase (NADH) (n-C12:1) | H+ + NADH + trans-3-cis-5-dodecenoyl-[acyl-carrier protein] <=> NAD + cis-dodec-5-enoyl-[acyl-carrier protein] | cytosol | 1.3.1.9 | NC_010628_1_6814523_6813759 | -
enoyl-[acyl-carrier-protein] reductase (NADPH) (n-C12:1) | H+ + NADPH + trans-3-cis-5-dodecenoyl-[acyl-carrier protein] <=> NADP + cis-dodec-5-enoyl-[acyl-carrier protein] | cytosol | 1.3.1.39, 1.3.1.10 | NC_010628_1_6814532_6813771 | -
3-oxoacyl-[acyl-carrier-protein] reductase (n-C14:1) | H+ + NADPH + 3-oxo-cis-myristol-7-eoyl-[acyl-carrier protein] <=> NADP + (R)-3-hydroxy-cis-myristol-7-eoyl-[acyl-carrier protein] | cytosol | 1.1.1.100 | NC_010628_1_2895651_2896391 | -
3-hydroxyacyl-[acyl-carrier-protein] dehydratase (n-C14:1) | (R)-3-hydroxy-cis-myristol-7-eoyl-[acyl-carrier protein] => H2O + trans-3-cis-7-myristoleoyl-[acyl-carrier protein] | cytosol | 4.2.1.59, 4.2.1.58, 4.2.1.60, 4.2.1.61 | - | -
enoyl-[acyl-carrier-protein] reductase (NADH) (n-C14:1) | H+ + NADH + trans-3-cis-7-myristoleoyl-[acyl-carrier protein] <=> NAD + Tetradecenoyl-ACP | cytosol | 1.3.1.9 | NC_010628_1_6814523_6813759 | -
enoyl-[acyl-carrier-protein] reductase (NADPH) (n-C14:1) | H+ + NADPH + trans-3-cis-7-myristoleoyl-[acyl-carrier protein] <=> NADP + Tetradecenoyl-ACP | cytosol | 1.3.1.39, 1.3.1.10 | NC_010628_1_6814532_6813771 | -
3-oxoacyl-[acyl-carrier-protein] reductase (n-C16:1) | H+ + NADPH + 3-oxo-cis-palm-9-eoyl-[acyl-carrier protein] <=> NADP + (R)-3-hydroxy-cis-palm-9-eoyl-[acyl-carrier protein] | cytosol | 1.1.1.100 | NC_010628_1_2895651_2896391 | -
3-hydroxyacyl-[acyl-carrier-protein] dehydratase (n-C16:1) | (R)-3-hydroxy-cis-palm-9-eoyl-[acyl-carrier protein] => H2O + trans-3-cis-9-palmitoleoyl-[acyl-carrier protein] | cytosol | 4.2.1.59, 4.2.1.58, 4.2.1.60, 4.2.1.61 | - | -
enoyl-[acyl-carrier-protein] reductase (NADH) (n-C16:1) | H+ + NADH + trans-3-cis-9-palmitoleoyl-[acyl-carrier protein] <=> NAD + Hexadecenoyl-ACP | cytosol | 1.3.1.9 | NC_010628_1_6814523_6813759 | -
enoyl-[acyl-carrier-protein] reductase (NADPH) (n-C16:1) | H+ + NADPH + trans-3-cis-9-palmitoleoyl-[acyl-carrier protein] <=> NADP + Hexadecenoyl-ACP | cytosol | 1.3.1.39, 1.3.1.10 | NC_010628_1_6814532_6813771 | -
3-oxoacyl-[acyl-carrier-protein] reductase (n-C18:0) | H+ + NADPH + 3-Oxooctadecanoyl-[acyl-carrier protein] <=> NADP + R-3-Hydroxyoctadecanoyl-acyl-carrierprotein- | cytosol | 1.1.1.100 | NC_010628_1_2895651_2896391 | -
3-hydroxyacyl-[acyl-carrier-protein] dehydratase (n-C18:0) | R-3-Hydroxyoctadecanoyl-acyl-carrierprotein- => H2O + trans-octadec-2-enoyl-[acyl-carrier protein] | cytosol | 4.2.1.59, 4.2.1.58, 4.2.1.60, 4.2.1.61 | - | -
3-oxoacyl-[acyl-carrier-protein] reductase (n-C18:1) | H+ + NADPH + 3-oxo-cis-vacc-11-enoyl-[acyl-carrier protein] <=> NADP + (R)-3-hydroxy-cis-vacc-11-enoyl-[acyl-carrier protein] | cytosol | 1.1.1.100 | NC_010628_1_2895651_2896391 | -
3-hydroxyacyl-[acyl-carrier-protein] dehydratase (n-C18:1) | (R)-3-hydroxy-cis-vacc-11-enoyl-[acyl-carrier protein] => H2O + trans-3-cis-11-vacceoyl-[acyl-carrier protein] | cytosol | 4.2.1.59, 4.2.1.58, 4.2.1.60, 4.2.1.61 | - | -
enoyl-[acyl-carrier-protein] reductase (NADH) (n-C18:1) | H+ + NADH + trans-3-cis-11-vacceoyl-[acyl-carrier protein] <=> NAD + Octadecenoyl-ACP | cytosol | 1.3.1.9 | NC_010628_1_6814523_6813759 | -
enoyl-[acyl-carrier-protein] reductase (NADPH) (n-C18:1) | H+ + NADPH + trans-3-cis-11-vacceoyl-[acyl-carrier protein] <=> NADP + Octadecenoyl-ACP | cytosol | 1.3.1.39, 1.3.1.10 | NC_010628_1_6814532_6813771 | -
fatty-acyl-ACP hydrolase | H2O + Octadecanoyl-ACP => H+ + ACP + ocdca | cytosol | 3.1.2.14 | - | -

Subsystem: odd iso-branched-chain fatty acid biosynthesis